EMBL GEMs Prevotella bivia DSM 20514: Starch metabolism
Organism: Prevotella bivia DSM 20514
3 reactions and 2 genes.
The model file names no subsystems; reactions are grouped by the subsystem or pathway that their identifiers have in BiGG, VMH, KEGG or MetaCyc, so a group may be only a fragment of its pathway.

1. Starch hydrolysis by alpha-1,4-amylase and alpha-1,6 pullulanase (AMYe)
   499 H2O + Starch n=1200 repeat units (300 repeat units amylose, 900 repeat units amylopectin, corresponds to potatoe starch) -> 100 D-Glucose + 100 Maltose + 300 Maltotriose  (extracellular space)
   Genes: PREBIDRAFT_RS06185 and pulA

2. Amylose hydrolysis by alpha-1,4-amylase (AMYLe)
   199 H2O + Amylose (n=300 repeat units, alpha-1,4-glc) -> 100 D-Glucose + 100 Maltose  (extracellular space)
   Genes: PREBIDRAFT_RS06185

3. Pullulane hydrolysis by alpha-1,6 pullulanase and ? (PULLe)
   399 H2O + Pullulan (n=1200 repeat units, alpha-1,4 and alph-1,6 bounds) -> 400 Maltotriose  (extracellular space)
   Genes: pulA

Genes: PREBIDRAFT_RS06185, pulA